# Metabolic pathways - Rahnella aceris ZF458 (part 3 of 10)
KEGG pathway race01100
Organism: Rahnella aceris ZF458 (Prokaryotes > Bacteria > Enterobacteria > Rahnella)
Genes are placed on KEGG's reference pathway by orthology. The organism may not use every step.

[Riboflavin biosynthesis, plants and bacteria, GTP => riboflavin/FMN/FAD (module M00125, complete in this genome)]
Step 7: 6,7-Dimethyl-8-(D-ribityl)lumazine <=> Riboflavin. 2 6,7-Dimethyl-8-(D-ribityl)lumazine <=> Riboflavin + 5-Amino-6-(1-D-ribitylamino)uracil (R00066, EC 2.5.1.9). Catalysed by riboflavin synthase: JHW33_07905.
Step 8: Riboflavin <=> FMN. ATP + Riboflavin <=> ADP + FMN (R00549, EC 2.7.1.26). Catalysed by riboflavin kinase / FMN adenylyltransferase: ribF (JHW33_13130).
Step 9: FMN <=> FAD. ATP + FMN <=> Diphosphate + FAD (R00161, EC 2.7.7.2). Catalysed by riboflavin kinase / FMN adenylyltransferase: ribF.

[Menaquinone biosynthesis, chorismate (+ polyprenyl-PP) => menaquinol (module M00116, complete in this genome)]
Step 1: Chorismate <=> Isochorismate (R01717, EC 5.4.4.2). Catalysed by menaquinone-specific isochorismate synthase: menF (JHW33_00890).
Step 2: Isochorismate <=> 2-Succinyl-5-enolpyruvyl-6-hydroxy-3-cyclohexene-1-carboxylate. Isochorismate + 2-Oxoglutarate <=> 2-Succinyl-5-enolpyruvyl-6-hydroxy-3-cyclohexene-1-carboxylate + CO2 (R08165, EC 2.2.1.9). Catalysed by 2-succinyl-5-enolpyruvyl-6-hydroxy-3-cyclohexene-1-carboxylate synthase: menD (JHW33_00895).
Step 3: 2-Succinyl-5-enolpyruvyl-6-hydroxy-3-cyclohexene-1-carboxylate <=> (1R,6R)-6-Hydroxy-2-succinylcyclohexa-2,4-diene-1-carboxylate. 2-Succinyl-5-enolpyruvyl-6-hydroxy-3-cyclohexene-1-carboxylate <=> (1R,6R)-6-Hydroxy-2-succinylcyclohexa-2,4-diene-1-carboxylate + Pyruvate (R08166, EC 4.2.99.20). Catalysed by 2-succinyl-6-hydroxy-2,4-cyclohexadiene-1-carboxylate synthase: menH (JHW33_00900).
Step 4: (1R,6R)-6-Hydroxy-2-succinylcyclohexa-2,4-diene-1-carboxylate <=> 2-Succinylbenzoate. 2-Succinylbenzoate + H2O <=> (1R,6R)-6-Hydroxy-2-succinylcyclohexa-2,4-diene-1-carboxylate (R04031, EC 4.2.1.113). Catalysed by o-succinylbenzoate synthase: menC (JHW33_00910).
Step 5: 2-Succinylbenzoate <=> 2-Succinylbenzoyl-CoA. ATP + 2-Succinylbenzoate + CoA <=> AMP + Diphosphate + 2-Succinylbenzoyl-CoA (R04030, EC 6.2.1.26). Catalysed by o-succinylbenzoate---CoA ligase: menE (JHW33_00915).
Step 6: 2-Succinylbenzoyl-CoA <=> 1,4-Dihydroxy-2-naphthoyl-CoA. 2-Succinylbenzoyl-CoA <=> 1,4-Dihydroxy-2-naphthoyl-CoA + H2O (R07263, EC 4.1.3.36). Catalysed by naphthoate synthase: menB (JHW33_00905).
Step 7: 1,4-Dihydroxy-2-naphthoyl-CoA <=> 1,4-Dihydroxy-2-naphthoate. 1,4-Dihydroxy-2-naphthoyl-CoA + H2O <=> 1,4-Dihydroxy-2-naphthoate + CoA (R07262, EC 3.1.2.28). Catalysed by 1,4-dihydroxy-2-naphthoyl-CoA hydrolase: JHW33_07975.
Step 8: 1,4-Dihydroxy-2-naphthoate + all-trans-Polyprenyl diphosphate <=> Demethylmenaquinol. all-trans-Polyprenyl diphosphate + 1,4-Dihydroxy-2-naphthoate <=> Demethylmenaquinol + Diphosphate + CO2 (R10757, EC 2.5.1.74). Catalysed by 1,4-dihydroxy-2-naphthoate polyprenyltransferase: JHW33_15970.
Step 9: Demethylmenaquinol <=> Menaquinol. Demethylmenaquinol + S-Adenosyl-L-methionine <=> Menaquinol + S-Adenosyl-L-homocysteine (R09736, EC 2.1.1.163). Catalysed by demethylmenaquinone methyltransferase / 2-methoxy-6-polyprenyl-1,4-benzoquinol methylase: ubiE (JHW33_15195).

[Ubiquinone biosynthesis, prokaryotes, chorismate (+ polyprenyl-PP) => ubiquinol (module M00117, complete in this genome)]
Step 1: Chorismate <=> 4-Hydroxybenzoate. 4-Hydroxybenzoate + Pyruvate <=> Chorismate (R01302, EC 4.1.3.40). Catalysed by chorismate lyase: ubiC (JHW33_14820).
Step 2: 4-Hydroxybenzoate + all-trans-Polyprenyl diphosphate <=> 4-Hydroxy-3-polyprenylbenzoate. all-trans-Polyprenyl diphosphate + 4-Hydroxybenzoate <=> 4-Hydroxy-3-polyprenylbenzoate + Diphosphate (R05000, EC 2.5.1.39). Catalysed by 4-hydroxybenzoate polyprenyltransferase: ubiA (JHW33_14815).
Step 3: 4-Hydroxy-3-polyprenylbenzoate <=> 2-Polyprenylphenol. 2-Polyprenylphenol + CO2 <=> 4-Hydroxy-3-polyprenylbenzoate (R04985, EC 4.1.1.98). Catalysed by 4-hydroxy-3-polyprenylbenzoate decarboxylase: ubiD (JHW33_15150); flavin prenyltransferase: JHW33_00685.
Step 4: 2-Polyprenylphenol <=> 2-Polyprenyl-6-hydroxyphenol. 2-Polyprenylphenol + NADPH + H+ + Oxygen <=> 2-Polyprenyl-6-hydroxyphenol + NADP+ + H2O (R08768, EC 1.14.13.240). Catalysed by 2-polyprenylphenol 6-hydroxylase: ubiI (JHW33_11740).
Step 5: 2-Polyprenyl-6-hydroxyphenol <=> 2-Polyprenyl-6-methoxyphenol. 2-Polyprenyl-6-hydroxyphenol + S-Adenosyl-L-methionine <=> 2-Polyprenyl-6-methoxyphenol + S-Adenosyl-L-homocysteine (R08769, EC 2.1.1.222). Catalysed by 2-polyprenyl-6-hydroxyphenyl methylase / 3-demethylubiquinone-9 3-methyltransferase: ubiG (JHW33_00955).
Step 6: 2-Polyprenyl-6-methoxyphenol <=> 2-Methoxy-6-all-trans-polyprenyl-1,4-benzoquinol. 2-Polyprenyl-6-methoxyphenol + Oxygen <=> 2-Methoxy-6-all-trans-polyprenyl-1,4-benzoquinol + H2O (R12658, EC 1.14.13.-). Catalysed by 2-octaprenyl-6-methoxyphenol hydroxylase: ubiH (JHW33_11745).
Step 7: 2-Methoxy-6-all-trans-polyprenyl-1,4-benzoquinol <=> 5-Methoxy-2-methyl-3-(all-trans-polyprenyl)benzene-1,4-diol. S-Adenosyl-L-methionine + 2-Methoxy-6-all-trans-polyprenyl-1,4-benzoquinol <=> S-Adenosyl-L-homocysteine + 5-Methoxy-2-methyl-3-(all-trans-polyprenyl)benzene-1,4-diol (R09737, EC 2.1.1.201). Catalysed by demethylmenaquinone methyltransferase / 2-methoxy-6-polyprenyl-1,4-benzoquinol methylase: ubiE.
Step 8: 5-Methoxy-2-methyl-3-(all-trans-polyprenyl)benzene-1,4-diol <=> 3-Demethylubiquinol. 5-Methoxy-2-methyl-3-(all-trans-polyprenyl)benzene-1,4-diol + Reduced acceptor + Oxygen <=> 3-Demethylubiquinol + Acceptor + H2O (R12067, EC 1.14.99.60). Catalysed by 3-demethoxyubiquinol 3-hydroxylase: ubiF (JHW33_10170).
Step 9: 3-Demethylubiquinol <=> Ubiquinol. S-Adenosyl-L-methionine + 3-Demethylubiquinol <=> S-Adenosyl-L-homocysteine + Ubiquinol (R12657, EC 2.1.1.64). Catalysed by 2-polyprenyl-6-hydroxyphenyl methylase / 3-demethylubiquinone-9 3-methyltransferase: ubiG.

[C5 isoprenoid biosynthesis, non-mevalonate pathway (module M00096, complete in this genome)]
Step 1: D-Glyceraldehyde 3-phosphate + Pyruvate <=> 1-Deoxy-D-xylulose 5-phosphate. Pyruvate + D-Glyceraldehyde 3-phosphate <=> 1-Deoxy-D-xylulose 5-phosphate + CO2 (R05636, EC 2.2.1.7). Catalysed by 1-deoxy-D-xylulose-5-phosphate synthase: dxs (JHW33_11065).
Step 2: 1-Deoxy-D-xylulose 5-phosphate <=> 2-C-Methyl-D-erythritol 4-phosphate. 2-C-Methyl-D-erythritol 4-phosphate + NADP+ <=> 1-Deoxy-D-xylulose 5-phosphate + NADPH + H+ (R05688, EC 1.1.1.267). Catalysed by 1-deoxy-D-xylulose-5-phosphate reductoisomerase: ispC (JHW33_21020).
Step 3: 2-C-Methyl-D-erythritol 4-phosphate <=> 4-(Cytidine 5'-diphospho)-2-C-methyl-D-erythritol. 2-C-Methyl-D-erythritol 4-phosphate + CTP <=> 4-(Cytidine 5'-diphospho)-2-C-methyl-D-erythritol + Diphosphate (R05633, EC 2.7.7.60). Catalysed by 2-C-methyl-D-erythritol 4-phosphate cytidylyltransferase: ispD (JHW33_20005).
Step 4: 4-(Cytidine 5'-diphospho)-2-C-methyl-D-erythritol <=> 2-Phospho-4-(cytidine 5'-diphospho)-2-C-methyl-D-erythritol. 4-(Cytidine 5'-diphospho)-2-C-methyl-D-erythritol + ATP <=> 2-Phospho-4-(cytidine 5'-diphospho)-2-C-methyl-D-erythritol + ADP (R05634, EC 2.7.1.148). Catalysed by 4-diphosphocytidyl-2-C-methyl-D-erythritol kinase: ispE (JHW33_05435).
Step 5: 2-Phospho-4-(cytidine 5'-diphospho)-2-C-methyl-D-erythritol <=> 2-C-Methyl-D-erythritol 2,4-cyclodiphosphate. 2-Phospho-4-(cytidine 5'-diphospho)-2-C-methyl-D-erythritol <=> 2-C-Methyl-D-erythritol 2,4-cyclodiphosphate + CMP (R05637, EC 4.6.1.12). Catalysed by 2-C-methyl-D-erythritol 2,4-cyclodiphosphate synthase: ispF (JHW33_20010).
Step 6: 2-C-Methyl-D-erythritol 2,4-cyclodiphosphate <=> 1-Hydroxy-2-methyl-2-butenyl 4-diphosphate. 2-C-Methyl-D-erythritol 2,4-cyclodiphosphate + 2 Reduced ferredoxin <=> 1-Hydroxy-2-methyl-2-butenyl 4-diphosphate + H2O + 2 Oxidized ferredoxin (R08689, EC 1.17.7.1). Catalysed by (E)-4-hydroxy-3-methylbut-2-enyl-diphosphate synthase: ispG (JHW33_21925). Alternatively: 1-Hydroxy-2-methyl-2-butenyl 4-diphosphate + H2O + Oxidized flavodoxin <=> 2-C-Methyl-D-erythritol 2,4-cyclodiphosphate + Reduced flavodoxin (R10859, EC 1.17.7.3). Catalysed by (E)-4-hydroxy-3-methylbut-2-enyl-diphosphate synthase: ispG.
Step 7: 1-Hydroxy-2-methyl-2-butenyl 4-diphosphate <=> Isopentenyl diphosphate. 1-Hydroxy-2-methyl-2-butenyl 4-diphosphate + 2 Reduced ferredoxin + 2 H+ <=> Isopentenyl diphosphate + 2 Oxidized ferredoxin + H2O (R05884, EC 1.17.7.4). Catalysed by 4-hydroxy-3-methylbut-2-en-1-yl diphosphate reductase: ispH (JHW33_13110).
Step 8: Isopentenyl diphosphate <=> Dimethylallyl diphosphate (R01123, EC 5.3.3.2). Catalysed by isopentenyl-diphosphate Delta-isomerase: idi (JHW33_23560).

[Thiamine biosynthesis, prokaryotes, AIR (+ DXP/tyrosine) => TMP/TPP (module M00127, complete in this genome)]
Step 1: Sulfur-carrier protein <=> Adenylyl-[sulfur-carrier protein]. Sulfur-carrier protein + ATP <=> Adenylyl-[sulfur-carrier protein] + Diphosphate (R07459, EC 2.7.7.73). Catalysed by sulfur carrier protein ThiS adenylyltransferase: JHW33_14990.
Step 2: Adenylyl-[sulfur-carrier protein] <=> Thiocarboxy-[sulfur-carrier protein]. [Enzyme]-S-sulfanylcysteine + Adenylyl-[sulfur-carrier protein] + Reduced acceptor <=> AMP + Thiocarboxy-[sulfur-carrier protein] + [Enzyme]-cysteine + Acceptor (R07461, EC 2.8.1.4). Catalysed by tRNA uracil 4-sulfurtransferase: thiI (JHW33_11050).
Step 3: New starting compound: L-Tyrosine <=> Iminoglycine. L-Tyrosine + S-Adenosyl-L-methionine + Reduced acceptor <=> Iminoglycine + 4-Cresol + 5'-Deoxyadenosine + L-Methionine + Acceptor (R10246, EC 4.1.99.19). Catalysed by 2-iminoacetate synthase: thiH (JHW33_15005).
Step 4: 1-Deoxy-D-xylulose 5-phosphate + Iminoglycine + Thiocarboxy-[sulfur-carrier protein] <=> 2-[(2R,5Z)-2-Carboxy-4-methylthiazol-5(2H)-ylidene]ethyl phosphate. 1-Deoxy-D-xylulose 5-phosphate + Iminoglycine + Thiocarboxy-[sulfur-carrier protein] <=> 2-[(2R,5Z)-2-Carboxy-4-methylthiazol-5(2H)-ylidene]ethyl phosphate + Sulfur-carrier protein + 2 H2O (R10247, EC 2.8.1.10). Catalysed by thiazole synthase: JHW33_15000.
Step 5: 2-[(2R,5Z)-2-Carboxy-4-methylthiazol-5(2H)-ylidene]ethyl phosphate <=> 2-(2-Carboxy-4-methylthiazol-5-yl)ethyl phosphate. Reaction R09977. No gene is listed for this step.
Step 6: New starting compound: Aminoimidazole ribotide <=> 4-Amino-2-methyl-5-(phosphooxymethyl)pyrimidine. Aminoimidazole ribotide + S-Adenosyl-L-methionine <=> 4-Amino-2-methyl-5-(phosphooxymethyl)pyrimidine + 5'-Deoxyadenosine + L-Methionine + Formate + CO (R03472, EC 4.1.99.17). Catalysed by phosphomethylpyrimidine synthase: thiC (JHW33_14980).
Step 7: 4-Amino-2-methyl-5-(phosphooxymethyl)pyrimidine <=> 4-Amino-5-hydroxymethyl-2-methylpyrimidine diphosphate. ATP + 4-Amino-2-methyl-5-(phosphooxymethyl)pyrimidine <=> ADP + 4-Amino-5-hydroxymethyl-2-methylpyrimidine diphosphate (R04509, EC 2.7.4.7). Catalysed by hydroxymethylpyrimidine/phosphomethylpyrimidine kinase: thiD (JHW33_22035).
Step 8: 4-Amino-5-hydroxymethyl-2-methylpyrimidine diphosphate + 2-(2-Carboxy-4-methylthiazol-5-yl)ethyl phosphate <=> Thiamin monophosphate. 4-Amino-5-hydroxymethyl-2-methylpyrimidine diphosphate + 2-(2-Carboxy-4-methylthiazol-5-yl)ethyl phosphate <=> Thiamin monophosphate + Diphosphate + CO2 (R10712, EC 2.5.1.3). Catalysed by thiamine-phosphate pyrophosphorylase: thiE (JHW33_14985).
Step 9: Thiamin monophosphate <=> Thiamin diphosphate. ATP + Thiamin monophosphate <=> ADP + Thiamin diphosphate (R00617, EC 2.7.4.16). Catalysed by thiamine-monophosphate kinase: thiL (JHW33_11080).

[Deoxyribonucleotide biosynthesis, ADP/GDP/CDP/UDP => dATP/dGTP/dCTP/dUTP (module M00053, complete in this genome)]
Step 1: ADP <=> dADP. dADP + Thioredoxin disulfide + H2O <=> Thioredoxin + ADP (R02017, EC 1.17.4.1). Catalysed by ribonucleoside-diphosphate reductase alpha chain: nrdA (JHW33_00945), nrdE (JHW33_20455); ribonucleoside-diphosphate reductase beta chain: nrdB (JHW33_00940), nrdF (JHW33_20450).
Step 2: dADP <=> dATP. ATP + dADP <=> ADP + dATP (R01137, EC 2.7.4.6). Catalysed by nucleoside-diphosphate kinase: ndk (JHW33_21905).
Step 3: New starting compound: GDP <=> dGDP. dGDP + Thioredoxin disulfide + H2O <=> GDP + Thioredoxin (R02019, EC 1.17.4.1). Catalysed by ribonucleoside-diphosphate reductase alpha chain: nrdA, nrdE; ribonucleoside-diphosphate reductase beta chain: nrdB, nrdF.
Step 4: dGDP <=> dGTP. ATP + dGDP <=> ADP + dGTP (R01857, EC 2.7.4.6). Catalysed by nucleoside-diphosphate kinase: ndk.
Step 5: New starting compound: CDP <=> dCDP. dCDP + Thioredoxin disulfide + H2O <=> Thioredoxin + CDP (R02024, EC 1.17.4.1). Catalysed by ribonucleoside-diphosphate reductase alpha chain: nrdA, nrdE; ribonucleoside-diphosphate reductase beta chain: nrdB, nrdF.
Step 6: dCDP <=> dCTP. ATP + dCDP <=> ADP + dCTP (R02326, EC 2.7.4.6). Catalysed by nucleoside-diphosphate kinase: ndk.
Step 7: New starting compound: UDP <=> dUDP. dUDP + Thioredoxin disulfide + H2O <=> Thioredoxin + UDP (R02018, EC 1.17.4.1). Catalysed by ribonucleoside-diphosphate reductase alpha chain: nrdA, nrdE; ribonucleoside-diphosphate reductase beta chain: nrdB, nrdF.
Step 8: dUDP <=> dUTP. ATP + dUDP <=> ADP + dUTP (R02331, EC 2.7.4.6). Catalysed by nucleoside-diphosphate kinase: ndk.

[Gluconeogenesis, oxaloacetate => fructose-6P (module M00003, complete in this genome)]
Step 1: Oxaloacetate <=> Phosphoenolpyruvate. ATP + Oxaloacetate <=> ADP + Phosphoenolpyruvate + CO2 (R00341, EC 4.1.1.49). Catalysed by phosphoenolpyruvate carboxykinase (ATP): pckA (JHW33_17880).
Step 2: Phosphoenolpyruvate <=> 2-Phospho-D-glycerate. Reaction R00658 (eno), as in step 9 of module M00001.
Step 3: 2-Phospho-D-glycerate <=> 3-Phospho-D-glycerate. Reaction R01518 (gpmA, gpmM, gpmB), as in step 8 of module M00001.
Step 4: 3-Phospho-D-glycerate <=> 3-Phospho-D-glyceroyl phosphate. Reaction R01512 (pgk), as in step 7 of module M00001.
Step 5: 3-Phospho-D-glyceroyl phosphate <=> D-Glyceraldehyde 3-phosphate. Reaction R01061 (gap, gapA), as in step 6 of module M00001.
Step 6: D-Glyceraldehyde 3-phosphate <=> Glycerone phosphate. Reaction R01015 (tpiA), as in step 5 of module M00001.
Step 7: Glycerone phosphate + D-Glyceraldehyde 3-phosphate <=> D-Fructose 1,6-bisphosphate. Reaction R01068 (fbaA, fbaB), as in step 4 of module M00001.
Step 8: D-Fructose 1,6-bisphosphate <=> D-Fructose 6-phosphate. D-Fructose 1,6-bisphosphate + H2O <=> D-Fructose 6-phosphate + Orthophosphate (R00762, EC 3.1.3.11). Catalysed by fructose-1,6-bisphosphatase II: glpX (JHW33_15995); fructose-1,6-bisphosphatase I: fbp (JHW33_18945).

[Siroheme biosynthesis, glutamyl-tRNA => siroheme (module M00846, complete in this genome)]
Step 1: L-Glutamyl-tRNA(Glu) <=> (S)-4-Amino-5-oxopentanoate. Reaction R04109 (hemA), as in step 2 of module M00121.
Step 2: (S)-4-Amino-5-oxopentanoate <=> 5-Aminolevulinate. Reaction R02272 (hemL), as in step 3 of module M00121.
Step 3: 5-Aminolevulinate <=> Porphobilinogen. Reaction R00036 (hemB), as in step 4 of module M00121.
Step 4: Porphobilinogen <=> Hydroxymethylbilane. Reaction R00084 (hemC), as in step 5 of module M00121.
Step 5: Hydroxymethylbilane <=> Uroporphyrinogen III. Reaction R03165 (hemD), as in step 6 of module M00121.
Step 6: Uroporphyrinogen III <=> Precorrin 2. 2 S-Adenosyl-L-methionine + Uroporphyrinogen III <=> 2 S-Adenosyl-L-homocysteine + Precorrin 2 (R03194, EC 2.1.1.107). Catalysed by uroporphyrin-III C-methyltransferase / precorrin-2 dehydrogenase / sirohydrochlorin ferrochelatase: cobA (JHW33_17980), cobA (JHW33_19975); uroporphyrin-III C-methyltransferase: cobA (JHW33_04985); uroporphyrin-III C-methyltransferase: hemX (JHW33_15615).
Step 7: Precorrin 2 <=> Sirohydrochlorin. Precorrin 2 + NAD+ <=> Sirohydrochlorin + NADH + H+ (R03947, EC 1.3.1.76). Catalysed by uroporphyrin-III C-methyltransferase / precorrin-2 dehydrogenase / sirohydrochlorin ferrochelatase: cobA.
Step 8: Sirohydrochlorin <=> Siroheme. Siroheme + 2 H+ <=> Fe2+ + Sirohydrochlorin (R02864, EC 4.99.1.4). Catalysed by uroporphyrin-III C-methyltransferase / precorrin-2 dehydrogenase / sirohydrochlorin ferrochelatase: cobA.

[PreQ1 biosynthesis, GTP => 7-Aminomethyl-7-deazaguanine (module M00988, complete in this genome)]
Step 1: GTP <=> Formamidopyrimidine nucleoside triphosphate. Reaction R00428 (folE), as in step 1 of module M00126.
Step 2: Formamidopyrimidine nucleoside triphosphate <=> 2,5-Diaminopyrimidine nucleoside triphosphate. Reaction R05046 (folE), as in step 2 of module M00126.
Step 3: 2,5-Diaminopyrimidine nucleoside triphosphate <=> 2,5-Diamino-6-(5'-triphosphoryl-3',4'-trihydroxy-2'-oxopentyl)-amino-4-oxopyrimidine. Reaction R05048 (folE), as in step 3 of module M00126.
Step 4: 2,5-Diamino-6-(5'-triphosphoryl-3',4'-trihydroxy-2'-oxopentyl)-amino-4-oxopyrimidine <=> 7,8-Dihydroneopterin 3'-triphosphate. Reaction R04639 (folE), as in step 4 of module M00126.
Step 5: 7,8-Dihydroneopterin 3'-triphosphate <=> 6-Carboxy-5,6,7,8-tetrahydropterin. 7,8-Dihydroneopterin 3'-triphosphate + H2O <=> 6-Carboxy-5,6,7,8-tetrahydropterin + Acetaldehyde + Triphosphate (R09959, EC 4.1.2.50). Catalysed by 6-pyruvoyltetrahydropterin/6-carboxytetrahydropterin synthase: queD (JHW33_19945).
Step 6: 6-Carboxy-5,6,7,8-tetrahydropterin <=> 7-Carboxy-7-carbaguanine. 6-Carboxy-5,6,7,8-tetrahydropterin <=> 7-Carboxy-7-carbaguanine + Ammonia (R10002, EC 4.3.99.3). Catalysed by 7-carboxy-7-deazaguanine synthase: queE (JHW33_19940).
Step 7: 7-Carboxy-7-carbaguanine <=> 7-Cyano-7-carbaguanine. 2 ATP + Ammonia + 7-Carboxy-7-carbaguanine <=> 2 AMP + 2 Diphosphate + 7-Cyano-7-carbaguanine (R09978, EC 6.3.4.20). Catalysed by 7-cyano-7-deazaguanine synthase: queC (JHW33_10940).
Step 8: 7-Cyano-7-carbaguanine <=> 7-Aminomethyl-7-carbaguanine. 7-Aminomethyl-7-carbaguanine + 2 NADP+ <=> 7-Cyano-7-carbaguanine + 2 NADPH + 2 H+ (R07605, EC 1.7.1.13). Catalysed by 7-cyano-7-deazaguanine reductase: queF (JHW33_20945).

[Shikimate pathway, phosphoenolpyruvate + erythrose-4P => chorismate (module M00022, complete in this genome)]
Step 1: Phosphoenolpyruvate + D-Erythrose 4-phosphate <=> 2-Dehydro-3-deoxy-D-arabino-heptonate 7-phosphate. Phosphoenolpyruvate + D-Erythrose 4-phosphate + H2O <=> 2-Dehydro-3-deoxy-D-arabino-heptonate 7-phosphate + Orthophosphate (R01826, EC 2.5.1.54). Catalysed by 3-deoxy-7-phosphoheptulonate synthase: JHW33_08005, aroG (JHW33_09820), JHW33_20275.
Step 2: 2-Dehydro-3-deoxy-D-arabino-heptonate 7-phosphate <=> 3-Dehydroquinate. 2-Dehydro-3-deoxy-D-arabino-heptonate 7-phosphate <=> 3-Dehydroquinate + Orthophosphate (R03083, EC 4.2.3.4). Catalysed by 3-dehydroquinate synthase: aroB (JHW33_17940).
Step 3: 3-Dehydroquinate <=> 3-Dehydroshikimate. 3-Dehydroquinate <=> 3-Dehydroshikimate + H2O (R03084, EC 4.2.1.10). Catalysed by 3-dehydroquinate dehydratase II: aroQ (JHW33_03855), aroQ (JHW33_14415).
Step 4: 3-Dehydroshikimate <=> Shikimate. Shikimate + NADP+ <=> 3-Dehydroshikimate + NADPH + H+ (R02413, EC 1.1.1.25). Catalysed by shikimate dehydrogenase: JHW33_12425, aroE (JHW33_18510).
Step 5: Shikimate <=> Shikimate 3-phosphate. ATP + Shikimate <=> ADP + Shikimate 3-phosphate (R02412, EC 2.7.1.71). Catalysed by shikimate kinase: aroL (JHW33_11260), aroK (JHW33_17935).
Step 6: Shikimate 3-phosphate <=> 5-O-(1-Carboxyvinyl)-3-phosphoshikimate. Phosphoenolpyruvate + Shikimate 3-phosphate <=> Orthophosphate + 5-O-(1-Carboxyvinyl)-3-phosphoshikimate (R03460, EC 2.5.1.19). Catalysed by 3-phosphoshikimate 1-carboxyvinyltransferase: aroA (JHW33_01780).
Step 7: 5-O-(1-Carboxyvinyl)-3-phosphoshikimate <=> Chorismate. 5-O-(1-Carboxyvinyl)-3-phosphoshikimate <=> Chorismate + Orthophosphate (R01714, EC 4.2.3.5). Catalysed by chorismate synthase: aroC (JHW33_00565).

[Pyridoxal phosphate biosynthesis, erythrose-4P => pyridoxal-P (module M00124, complete in this genome)]
Step 1: D-Erythrose 4-phosphate <=> 4-Phospho-D-erythronate. D-Erythrose 4-phosphate + NAD+ + H2O <=> 4-Phospho-D-erythronate + NADH + H+ (R01825, EC 1.2.1.72). Catalysed by D-erythrose 4-phosphate dehydrogenase: epd (JHW33_11845).
Step 2: 4-Phospho-D-erythronate <=> 2-Oxo-3-hydroxy-4-phosphobutanoate. 4-Phospho-D-erythronate + NAD+ <=> 2-Oxo-3-hydroxy-4-phosphobutanoate + NADH + H+ (R04210, EC 1.1.1.290). Catalysed by erythronate-4-phosphate dehydrogenase: pdxB (JHW33_00640).
Step 3: 2-Oxo-3-hydroxy-4-phosphobutanoate <=> O-Phospho-4-hydroxy-L-threonine. O-Phospho-4-hydroxy-L-threonine + 2-Oxoglutarate <=> 2-Oxo-3-hydroxy-4-phosphobutanoate + L-Glutamate (R05085, EC 2.6.1.52). Catalysed by phosphoserine aminotransferase: serC (JHW33_01775), JHW33_10520.
Step 4: O-Phospho-4-hydroxy-L-threonine <=> 2-Amino-3-oxo-4-phosphonooxybutyrate. O-Phospho-4-hydroxy-L-threonine + NAD+ <=> 2-Amino-3-oxo-4-phosphonooxybutyrate + NADH + H+ (R05681, EC 1.1.1.262). Catalysed by 4-hydroxythreonine-4-phosphate dehydrogenase: pdxA (JHW33_13030).
Step 5: 2-Amino-3-oxo-4-phosphonooxybutyrate <=> 3-Amino-2-oxopropyl phosphate. 2-Amino-3-oxo-4-phosphonooxybutyrate <=> 3-Amino-2-oxopropyl phosphate + CO2 (R07406, EC 1.1.1.262). Catalysed by 4-hydroxythreonine-4-phosphate dehydrogenase: pdxA.
Step 6: 3-Amino-2-oxopropyl phosphate <=> Pyridoxine phosphate. 3-Amino-2-oxopropyl phosphate + 1-Deoxy-D-xylulose 5-phosphate <=> Pyridoxine phosphate + Orthophosphate + 2 H2O (R05838, EC 2.6.99.2). Catalysed by pyridoxine 5-phosphate synthase: pdxJ (JHW33_11370).
Step 7: Pyridoxine phosphate <=> Pyridoxal phosphate. Pyridoxine phosphate + Oxygen <=> Hydrogen peroxide + Pyridoxal phosphate (R00278, EC 1.4.3.5). Catalysed by pyridoxamine 5'-phosphate oxidase: pdxH (JHW33_07805).

[UDP-MurNAc biosynthesis, Fru-6P => UDP-MurNAc (module M00995, complete in this genome)]
Step 1: D-Fructose 6-phosphate <=> D-Glucosamine 6-phosphate. L-Glutamine + D-Fructose 6-phosphate <=> L-Glutamate + D-Glucosamine 6-phosphate (R00768, EC 2.6.1.16). Catalysed by glutamine---fructose-6-phosphate transaminase (isomerizing): glmS (JHW33_16530).
Step 2: D-Glucosamine 6-phosphate <=> alpha-D-Glucosamine 1-phosphate. alpha-D-Glucosamine 1-phosphate <=> D-Glucosamine 6-phosphate (R02060, EC 5.4.2.10). Catalysed by phosphoglucosamine mutase: glmM (JHW33_19050).
Step 3: alpha-D-Glucosamine 1-phosphate <=> N-Acetyl-alpha-D-glucosamine 1-phosphate. Acetyl-CoA + alpha-D-Glucosamine 1-phosphate <=> CoA + N-Acetyl-alpha-D-glucosamine 1-phosphate (R05332, EC 2.3.1.157). Catalysed by bifunctional UDP-N-acetylglucosamine pyrophosphorylase / glucosamine-1-phosphate N-acetyltransferase: glmU (JHW33_16525).
Step 4: N-Acetyl-alpha-D-glucosamine 1-phosphate <=> UDP-N-acetyl-alpha-D-glucosamine. UTP + N-Acetyl-alpha-D-glucosamine 1-phosphate <=> Diphosphate + UDP-N-acetyl-alpha-D-glucosamine (R00416, EC 2.7.7.23). Catalysed by bifunctional UDP-N-acetylglucosamine pyrophosphorylase / glucosamine-1-phosphate N-acetyltransferase: glmU.
Step 5: UDP-N-acetyl-alpha-D-glucosamine <=> UDP-N-acetyl-3-(1-carboxyvinyl)-D-glucosamine. Phosphoenolpyruvate + UDP-N-acetyl-alpha-D-glucosamine <=> UDP-N-acetyl-3-(1-carboxyvinyl)-D-glucosamine + Orthophosphate (R00660, EC 2.5.1.7). Catalysed by UDP-N-acetylglucosamine 1-carboxyvinyltransferase: murA (JHW33_14160).
Step 6: UDP-N-acetyl-3-(1-carboxyvinyl)-D-glucosamine <=> UDP-N-acetylmuramate. UDP-N-acetylmuramate + NAD+ <=> UDP-N-acetyl-3-(1-carboxyvinyl)-D-glucosamine + NADH + H+ (R03191, EC 1.3.1.98). Catalysed by UDP-N-acetylmuramate dehydrogenase: murB (JHW33_15090). Alternatively: UDP-N-acetylmuramate + NADP+ <=> UDP-N-acetyl-3-(1-carboxyvinyl)-D-glucosamine + NADPH + H+ (R03192, EC 1.3.1.98). Catalysed by UDP-N-acetylmuramate dehydrogenase: murB.

[Tryptophan biosynthesis, chorismate => tryptophan (module M00023, complete in this genome)]
Step 1: Chorismate <=> Anthranilate. Chorismate + Ammonia <=> Anthranilate + Pyruvate + H2O (R00985, EC 4.1.3.27). Catalysed by anthranilate synthase component I: JHW33_04100; anthranilate synthase component II: JHW33_04095. Alternatively: Chorismate + L-Glutamine <=> Anthranilate + Pyruvate + L-Glutamate (R00986, EC 4.1.3.27). Catalysed by anthranilate synthase component I: JHW33_04100; anthranilate synthase component II: JHW33_04095.
Step 2: Anthranilate <=> N-(5-Phospho-D-ribosyl)anthranilate. N-(5-Phospho-D-ribosyl)anthranilate + Diphosphate <=> Anthranilate + 5-Phospho-alpha-D-ribose 1-diphosphate (R01073, EC 2.4.2.18). Catalysed by anthranilate phosphoribosyltransferase: trpD (JHW33_04090).
Step 3: N-(5-Phospho-D-ribosyl)anthranilate <=> 1-(2-Carboxyphenylamino)-1-deoxy-D-ribulose 5-phosphate (R03509, EC 5.3.1.24). Catalysed by indole-3-glycerol phosphate synthase / phosphoribosylanthranilate isomerase: trpCF (JHW33_04085).
Step 4: 1-(2-Carboxyphenylamino)-1-deoxy-D-ribulose 5-phosphate <=> Indoleglycerol phosphate. 1-(2-Carboxyphenylamino)-1-deoxy-D-ribulose 5-phosphate <=> Indoleglycerol phosphate + CO2 + H2O (R03508, EC 4.1.1.48). Catalysed by indole-3-glycerol phosphate synthase / phosphoribosylanthranilate isomerase: trpCF.
Step 5: Indoleglycerol phosphate <=> L-Tryptophan. L-Serine + Indoleglycerol phosphate <=> L-Tryptophan + D-Glyceraldehyde 3-phosphate + H2O (R02722, EC 4.2.1.20). Catalysed by tryptophan synthase alpha chain: trpA (JHW33_04075); tryptophan synthase beta chain: trpB (JHW33_04080).

[De novo pyrimidine biosynthesis, glutamine (+ PRPP) => UMP (module M00051, complete in this genome)]
Step 1: L-Glutamine <=> Carbamoyl phosphate. 2 ATP + L-Glutamine + HCO3- + H2O <=> 2 ADP + Orthophosphate + L-Glutamate + Carbamoyl phosphate (R00575, EC 6.3.5.5). Catalysed by carbamoyl-phosphate synthase large subunit: carB (JHW33_13085); carbamoyl-phosphate synthase small subunit: carA (JHW33_13090).
Step 2: Carbamoyl phosphate <=> N-Carbamoyl-L-aspartate. Carbamoyl phosphate + L-Aspartate <=> Orthophosphate + N-Carbamoyl-L-aspartate (R01397, EC 2.1.3.2). Catalysed by aspartate carbamoyltransferase catalytic subunit: pyrB (JHW33_13810); aspartate carbamoyltransferase regulatory subunit: pyrI (JHW33_13815).
Step 3: N-Carbamoyl-L-aspartate <=> (S)-Dihydroorotate. (S)-Dihydroorotate + H2O <=> N-Carbamoyl-L-aspartate (R01993, EC 3.5.2.3). Catalysed by dihydroorotase: pyrC (JHW33_09010), JHW33_14265.
Step 4: (S)-Dihydroorotate <=> Orotate. (S)-Dihydroorotate + Quinone <=> Orotate + Hydroquinone (R01868, EC 1.3.5.2). Catalysed by dihydroorotate dehydrogenase: pyrD (JHW33_01935).
Step 5: Orotate + 5-Phospho-alpha-D-ribose 1-diphosphate <=> Orotidine 5'-phosphate. Orotidine 5'-phosphate + Diphosphate <=> Orotate + 5-Phospho-alpha-D-ribose 1-diphosphate (R01870, EC 2.4.2.10). Catalysed by orotate phosphoribosyltransferase: pyrE (JHW33_16225).
Step 6: Orotidine 5'-phosphate <=> UMP. Orotidine 5'-phosphate <=> UMP + CO2 (R00965, EC 4.1.1.23). Catalysed by orotidine-5'-phosphate decarboxylase: pyrF (JHW33_04200).

[Glyoxylate cycle (module M00012, complete in this genome)]
Step 1: Acetyl-CoA + Oxaloacetate <=> Citrate. Reaction R00351 (JHW33_09960), as in step 1 of module M00009.
Step 2: Citrate <=> cis-Aconitate. Reaction R01325 (acnA, acnB), as in step 2 of module M00009.
Step 3: cis-Aconitate <=> Isocitrate. Reaction R01900 (acnA, acnB), as in step 2 of module M00009.
Step 4: Isocitrate <=> Glyoxylate. Isocitrate <=> Succinate + Glyoxylate (R00479, EC 4.1.3.1). Catalysed by isocitrate/methylisocitrate lyase: aceA (JHW33_14900).
Step 5: Acetyl-CoA + Glyoxylate <=> (S)-Malate. (S)-Malate + CoA <=> Acetyl-CoA + H2O + Glyoxylate (R00472, EC 2.3.3.9). Catalysed by malate synthase: aceB (JHW33_14905).
Step 6: (S)-Malate <=> Oxaloacetate. Reaction R00342 (mdh), as in step 10 of module M00009.

[Und-P-alpha-L-Ara4N biosynthesis, UDP-Glc => UDP-L-Ara4FN => Und-P-alpha-L-Ara4N (module M00761, complete in this genome)]
Step 1: UDP-glucose <=> UDP-glucuronate. UDP-glucose + H2O + 2 NAD+ <=> UDP-glucuronate + 2 NADH + 2 H+ (R00286, EC 1.1.1.22). Catalysed by UDPglucose 6-dehydrogenase: JHW33_03945.
Step 2: UDP-glucuronate <=> UDP-L-Ara4O. UDP-glucuronate + NAD+ <=> UDP-L-Ara4O + CO2 + NADH + H+ (R07658, EC 1.1.1.305). Catalysed by UDP-4-amino-4-deoxy-L-arabinose formyltransferase / UDP-glucuronic acid dehydrogenase (UDP-4-keto-hexauronic acid decarboxylating): arnA (JHW33_08070).
Step 3: UDP-L-Ara4O <=> UDP-L-Ara4N. UDP-L-Ara4O + L-Glutamate <=> UDP-L-Ara4N + 2-Oxoglutarate (R07659, EC 2.6.1.87). Catalysed by UDP-4-amino-4-deoxy-L-arabinose-oxoglutarate aminotransferase: arnB (JHW33_08080).
Step 4: UDP-L-Ara4N <=> UDP-L-Ara4FN. 10-Formyltetrahydrofolate + UDP-L-Ara4N <=> Tetrahydrofolate + UDP-L-Ara4FN (R07660, EC 2.1.2.13). Catalysed by UDP-4-amino-4-deoxy-L-arabinose formyltransferase / UDP-glucuronic acid dehydrogenase (UDP-4-keto-hexauronic acid decarboxylating): arnA.
Step 5: UDP-L-Ara4FN <=> Undecaprenyl phosphate alpha-L-Ara4FN. UDP-L-Ara4FN + di-trans,poly-cis-Undecaprenyl phosphate <=> Undecaprenyl phosphate alpha-L-Ara4FN + UDP (R07661, EC 2.4.2.53). Catalysed by undecaprenyl-phosphate 4-deoxy-4-formamido-L-arabinose transferase: arnC (JHW33_08075).
